Ubiquinone and other terpenoid-quinone biosynthesis in Gemmiger formicilis
Subsystem of 745368.0 (lanl/friendlyNets), a genome-scale metabolic model of Gemmiger formicilis. It holds 11 reactions and 5 genes.
The model file names no subsystems; reactions are grouped by the subsystem or pathway that their identifiers have in BiGG, VMH, KEGG or MetaCyc, so a group may be only a fragment of its pathway.

reaction | equation | compartment | EC | gene rule | PMID
L-Tyrosine:2-oxoglutarate aminotransferase | 2-Oxoglutarate + L-Tyrosine <=> L-Glutamate + p-hydroxyphenylpyruvate | cytosol | 2.6.1.1, 2.6.1.5, 2.6.1.57 | WP_270461872.1 or WP_270460489.1 or WP_270461389.1 or WP_270461872.1 or WP_270459971.1 or WP_270443504.1 or WP_270461872.1 | -
chorismate pyruvate-lyase (4-hydroxybenzoate-forming) | Chorismate => 4-Hydroxybenzoate + Pyruvate | cytosol | 4.1.3.40 | - | -
all-trans-octaprenyl-diphosphate:4-hydroxybenzoate 3-octaprenyltransferase | 4-Hydroxybenzoate + Farnesylfarnesylgeraniol => 3-Octaprenyl-4-hydroxybenzoate + PPi + H+ | cytosol | 2.5.1.-, 2.5.1.39 | - | -
Chorismate hydroxymutase | Chorismate => Isochorismate | cytosol | 5.4.4.2, 5.4.99.6 | - | -
2-succinyl-5-enolpyruvyl-6-hydroxy-3-cyclohexene-1-carboxylate synthase | Isochorismate + 2-Oxoglutarate + H+ => CO2 + 2-Succinyl-5-enolpyruvyl-6-hydroxy-3-cyclohexene-1-carboxylate | cytosol | 2.2.1.9 | - | -
2-succinyl-6-hydroxy-2,4-cyclohexadiene-1-carboxylate synthase | 2-Succinyl-5-enolpyruvyl-6-hydroxy-3-cyclohexene-1-carboxylate => SHCHC + Pyruvate | cytosol | 4.2.99.20 | - | -
(1R,6R)-6-hydroxy-2-succinylcyclohexa-2,4-diene-1-carboxylate hydrolyase (2-succinylbenzoate-forming) | SHCHC => H2O + Succinylbenzoate | cytosol | 4.2.1.113 | - | -
O-Succinylbenzoate:CoA ligase (AMP-forming) | Succinylbenzoate + ATP + CoA => PPi + AMP + H+ + Succinylbenzoyl-CoA | cytosol | 6.2.1.26 | - | -
rxn03396 | 2-Octaprenyl-6-methoxyphenol + NADPH + O2 => H2O + NADP + H+ + 2-Octaprenyl-6-methoxy-1,4-benzoquinone | cytosol | 1.14.13.- | - | -
rxn03397_c0 | 2-Octaprenyl-6-methoxy-1,4-benzoquinone + S-Adenosyl-L-methionine => 2-Octaprenyl-3-methyl-6-methoxy-1,4-benzoquinone + S-Adenosyl-homocysteine + H+ | cytosol | 2.1.1.201 | - | -
2-Octaprenyl-3-methyl-6-methoxy-1,4-benzoquinone ,NADPH2:oxygen oxidoreductase | NADPH + O2 + H+ + 2-Octaprenyl-3-methyl-6-methoxy-1,4-benzoquinone => 2-Octaprenyl-3-methyl-5-hydroxy-6-methoxy-1,4-benzoquinone + H2O + NADP | cytosol | 1.14.13.- | - | -

Genes: WP_270461872.1, WP_270460489.1, WP_270461389.1, WP_270459971.1, WP_270443504.1